Phenylalanine, tyrosine and tryptophan biosynthesis in an organism or community that the file does not name
Subsystem of carve_Btheta (inestm28/BioinformaticsDissertation2022), a genome-scale metabolic model of an organism or community that the file does not name. It holds 4 reactions and 4 genes.
The model file names no subsystems; reactions are grouped by the subsystem or pathway that their identifiers have in BiGG, VMH, KEGG or MetaCyc, so a group may be only a fragment of its pathway.

reaction | equation | compartment | EC | gene rule | PMID
Anthranilate synthase 2 | Chorismate + Ammonium => Anthranilate + H2O + H+ + Pyruvate | cytosol | 4.1.3.27 | WP_011107307.1 or (WP_008763094.1 and WP_008765632.1) or (WP_008763094.1 and WP_011107307.1) | -
Prephenate transaminase | L-Glutamate + H+ + Prephenate <=> L-Arogenate + 2-Oxoglutarate | cytosol | - | - | -
L-Arogenate hydro-lyase | L-Arogenate => CO2 + H2O + L-Phenylalanine | cytosol | 4.2.1.51, 4.2.1.91 | WP_008760856.1 | -
SKDH_1 | 3-Dehydroshikimate + H+ + NADH => NAD+ + Shikimate | cytosol | - | - | -

Genes: WP_011107307.1, WP_008763094.1, WP_008765632.1, WP_008760856.1